# 2-Oxocarboxylic acid metabolism - Sulfuriferula nivalis
KEGG pathway sniv01210
Organism: Sulfuriferula nivalis (Prokaryotes > Bacteria > Betaproteobacteria > Sulfuriferula)
The steps and any description are KEGG's general ones. This genome's genes are matched to them by orthology.
Only part of this genome's gene assignments is listed here.
Class: Pathway map

[Valine/isoleucine biosynthesis, pyruvate => valine / 2-oxobutanoate => isoleucine (module M00019, complete in this genome)]
Step 1: Pyruvate => (S)-2-Acetolactate. (S)-2-Acetolactate + CO2 <=> 2 Pyruvate (R00226, EC 2.2.1.6). Catalysed by acetolactate synthase I/II/III large subunit: ilvB_1 (SFSGTM_01700), ilvB_2 (SFSGTM_24630); acetolactate synthase I/III small subunit: ilvH (SFSGTM_24620).
Step 2: (S)-2-Acetolactate <=> 3-Hydroxy-3-methyl-2-oxobutanoic acid (R05071, EC 1.1.1.86). Catalysed by ketol-acid reductoisomerase: ilvC (SFSGTM_24610).
Step 3: 3-Hydroxy-3-methyl-2-oxobutanoic acid => (R)-2,3-Dihydroxy-3-methylbutanoate. (R)-2,3-Dihydroxy-3-methylbutanoate + NADP+ <=> 3-Hydroxy-3-methyl-2-oxobutanoic acid + NADPH + H+ (R04440, EC 1.1.1.86). Catalysed by ketol-acid reductoisomerase: ilvC.
  Alternative to steps 2-3: (S)-2-Acetolactate => (R)-2,3-Dihydroxy-3-methylbutanoate. (R)-2,3-Dihydroxy-3-methylbutanoate + NADP+ <=> (S)-2-Acetolactate + NADPH + H+ (R04439, EC 1.1.1.86). Catalysed by ketol-acid reductoisomerase: ilvC.
Step 4: (R)-2,3-Dihydroxy-3-methylbutanoate => 3-Methyl-2-oxobutanoic acid. (R)-2,3-Dihydroxy-3-methylbutanoate <=> 3-Methyl-2-oxobutanoic acid + H2O (R04441, EC 4.2.1.9). Catalysed by dihydroxy-acid dehydratase: ilvD (SFSGTM_00730).
Step 5: 3-Methyl-2-oxobutanoic acid <=> L-Valine. L-Valine + 2-Oxoglutarate <=> 3-Methyl-2-oxobutanoic acid + L-Glutamate (R01214, EC 2.6.1.42). Catalysed by branched-chain amino acid aminotransferase: ilvE (SFSGTM_21420).
Step 6: New starting compound: 2-Oxobutanoate => (S)-2-Aceto-2-hydroxybutanoate. Pyruvate + 2-Oxobutanoate <=> (S)-2-Aceto-2-hydroxybutanoate + CO2 (R08648, EC 2.2.1.6). Catalysed by acetolactate synthase I/II/III large subunit: ilvB_1, ilvB_2; acetolactate synthase I/III small subunit: ilvH.
Step 7: (S)-2-Aceto-2-hydroxybutanoate <=> (R)-3-Hydroxy-3-methyl-2-oxopentanoate (R05069, EC 1.1.1.86). Catalysed by ketol-acid reductoisomerase: ilvC.
Step 8: (R)-3-Hydroxy-3-methyl-2-oxopentanoate => (R)-2,3-Dihydroxy-3-methylpentanoate. (R)-2,3-Dihydroxy-3-methylpentanoate + NADP+ <=> (R)-3-Hydroxy-3-methyl-2-oxopentanoate + NADPH + H+ (R05068, EC 1.1.1.86). Catalysed by ketol-acid reductoisomerase: ilvC.
Step 9: (R)-2,3-Dihydroxy-3-methylpentanoate => (S)-3-Methyl-2-oxopentanoic acid. (R)-2,3-Dihydroxy-3-methylpentanoate <=> (S)-3-Methyl-2-oxopentanoic acid + H2O (R05070, EC 4.2.1.9). Catalysed by dihydroxy-acid dehydratase: ilvD.
Step 10: (S)-3-Methyl-2-oxopentanoic acid <=> L-Isoleucine. L-Isoleucine + 2-Oxoglutarate <=> (S)-3-Methyl-2-oxopentanoic acid + L-Glutamate (R02199, EC 2.6.1.42). Catalysed by branched-chain amino acid aminotransferase: ilvE.

[Citrate cycle, first carbon oxidation, oxaloacetate => 2-oxoglutarate (module M00010, complete in this genome)]
Step 1: Oxaloacetate + Acetyl-CoA => Citrate. Citrate + CoA <=> Acetyl-CoA + H2O + Oxaloacetate (R00351, EC 2.3.3.1). Catalysed by citrate synthase: SFSGTM_09500.
Step 2: Citrate => Isocitrate. Citrate <=> cis-Aconitate + H2O (R01325, EC 4.2.1.3). Catalysed by aconitate hydratase A / 2-methylisocitrate dehydratase: acnA (SFSGTM_20930). Then: Isocitrate <=> cis-Aconitate + H2O (R01900, EC 4.2.1.3). Catalysed by aconitate hydratase A / 2-methylisocitrate dehydratase: acnA. Alternatively: Citrate <=> Isocitrate (R01324, EC 4.2.1.3). Catalysed by aconitate hydratase A / 2-methylisocitrate dehydratase: acnA.
Step 3: Isocitrate => 2-Oxoglutarate. Isocitrate + NADP+ <=> Oxalosuccinate + NADPH + H+ (R01899, EC 1.1.1.42). Catalysed by isocitrate dehydrogenase: icd (SFSGTM_06890). Then: Oxalosuccinate <=> 2-Oxoglutarate + CO2 (R00268, EC 1.1.1.42). Catalysed by isocitrate dehydrogenase: icd. Alternatively: Isocitrate + NADP+ <=> 2-Oxoglutarate + CO2 + NADPH + H+ (R00267, EC 1.1.1.42). Catalysed by isocitrate dehydrogenase: icd.

[Ornithine biosynthesis, glutamate => ornithine (module M00028, complete in this genome)]
Step 1: L-Glutamate => N-Acetyl-L-glutamate. Acetyl-CoA + L-Glutamate <=> CoA + N-Acetyl-L-glutamate (R00259, EC 2.3.1.1). Catalysed by glutamate N-acetyltransferase / amino-acid N-acetyltransferase: argJ (SFSGTM_02640); amino-acid N-acetyltransferase: argA (SFSGTM_31330).
Step 2: N-Acetyl-L-glutamate => N-Acetyl-L-glutamate 5-phosphate. ATP + N-Acetyl-L-glutamate <=> ADP + N-Acetyl-L-glutamate 5-phosphate (R02649, EC 2.7.2.8). Catalysed by acetylglutamate kinase: argB (SFSGTM_31240).
Step 3: N-Acetyl-L-glutamate 5-phosphate => N-Acetyl-L-glutamate 5-semialdehyde. N-Acetyl-L-glutamate 5-semialdehyde + Orthophosphate + NADP+ <=> N-Acetyl-L-glutamate 5-phosphate + NADPH + H+ (R03443, EC 1.2.1.38). Catalysed by N-acetyl-gamma-glutamyl-phosphate reductase: argC (SFSGTM_29050).
Step 4: N-Acetyl-L-glutamate 5-semialdehyde => N-Acetylornithine. N-Acetylornithine + 2-Oxoglutarate <=> N-Acetyl-L-glutamate 5-semialdehyde + L-Glutamate (R02283, EC 2.6.1.11). Catalysed by acetylornithine/N-succinyldiaminopimelate aminotransferase: argD (SFSGTM_07800).
Step 5: N-Acetylornithine => L-Ornithine. N-Acetylornithine + L-Glutamate <=> L-Ornithine + N-Acetyl-L-glutamate (R02282, EC 2.3.1.35). Catalysed by glutamate N-acetyltransferase / amino-acid N-acetyltransferase: argJ.

[Leucine biosynthesis, 2-oxoisovalerate => 2-oxoisocaproate (module M00432, complete in this genome)]
Step 1: 3-Methyl-2-oxobutanoic acid + Acetyl-CoA => alpha-Isopropylmalate. alpha-Isopropylmalate + CoA <=> Acetyl-CoA + 3-Methyl-2-oxobutanoic acid + H2O (R01213, EC 2.3.3.13). Catalysed by 2-isopropylmalate synthase: leuA_1 (SFSGTM_18640), leuA_2 (SFSGTM_24590).
Step 2: alpha-Isopropylmalate => (2R,3S)-3-Isopropylmalate. alpha-Isopropylmalate <=> 2-Isopropylmaleate + H2O (R03968, EC 4.2.1.33). Catalysed by 3-isopropylmalate/(R)-2-methylmalate dehydratase large subunit: leuC (SFSGTM_25070); 3-isopropylmalate/(R)-2-methylmalate dehydratase small subunit: leuD (SFSGTM_25060). Then: (2R,3S)-3-Isopropylmalate <=> 2-Isopropylmaleate + H2O (R04001, EC 4.2.1.33). Catalysed by 3-isopropylmalate/(R)-2-methylmalate dehydratase large subunit: leuC; 3-isopropylmalate/(R)-2-methylmalate dehydratase small subunit: leuD.
Step 3: (2R,3S)-3-Isopropylmalate => 4-Methyl-2-oxopentanoate. (2R,3S)-3-Isopropylmalate + NAD+ <=> (2S)-2-Isopropyl-3-oxosuccinate + NADH + H+ (R04426, EC 1.1.1.85). Catalysed by 3-isopropylmalate dehydrogenase: leuB (SFSGTM_25050). Then: 4-Methyl-2-oxopentanoate + CO2 <=> (2S)-2-Isopropyl-3-oxosuccinate (R01652). Non-enzymatic.

[Isoleucine biosynthesis, pyruvate => 2-oxobutanoate (module M00535, partly present)]
Step 1: Pyruvate => (R)-2-Methylmalate. Reaction R07399.
Step 2: (R)-2-Methylmalate => 2-Methylmaleate. (R)-2-Methylmalate <=> 2-Methylmaleate + H2O (R03896, EC 4.2.1.35). Catalysed by 3-isopropylmalate/(R)-2-methylmalate dehydratase large subunit: leuC; 3-isopropylmalate/(R)-2-methylmalate dehydratase small subunit: leuD.
Step 3: 2-Methylmaleate => D-erythro-3-Methylmalate. 2-Methylmaleate + H2O <=> D-erythro-3-Methylmalate (R03898, EC 4.2.1.35). Catalysed by 3-isopropylmalate/(R)-2-methylmalate dehydratase large subunit: leuC; 3-isopropylmalate/(R)-2-methylmalate dehydratase small subunit: leuD.
Step 4: D-erythro-3-Methylmalate => 2-Oxobutanoate. 2-Oxobutanoate + CO2 + NADH + H+ <=> D-erythro-3-Methylmalate + NAD+ (R00994, EC 1.1.1.85). Catalysed by 3-isopropylmalate dehydrogenase: leuB.

[Further reactions]
  L-Aspartate => 4-Phospho-L-aspartate. ATP + L-Aspartate <=> ADP + 4-Phospho-L-aspartate (R00480, EC 2.7.2.4). Catalysed by aspartate kinase: lysC (SFSGTM_13290).
  4-Phospho-L-aspartate => L-Aspartate 4-semialdehyde. L-Aspartate 4-semialdehyde + Orthophosphate + NADP+ <=> 4-Phospho-L-aspartate + NADPH + H+ (R02291, EC 1.2.1.11). Catalysed by aspartate-semialdehyde dehydrogenase: usg (SFSGTM_25030), asd (SFSGTM_25040).
  2-Oxoglutarate <=> L-Glutamate. L-Alanine + 2-Oxoglutarate <=> Pyruvate + L-Glutamate (R00258, EC 2.6.1.2). Catalysed by alanine-synthesizing transaminase: SFSGTM_23880.
  Links 2-Oxoglutarate + L-Phenylalanine and L-Glutamate + Phenylpyruvate. L-Phenylalanine + 2-Oxoglutarate <=> Phenylpyruvate + L-Glutamate (R00694, EC 2.6.1.1). Catalysed by aspartate aminotransferase: aspC (SFSGTM_11940).
  Links 2-Oxoglutarate + L-Tyrosine and L-Glutamate + 3-(4-Hydroxyphenyl)pyruvate. L-Tyrosine + 2-Oxoglutarate <=> 3-(4-Hydroxyphenyl)pyruvate + L-Glutamate (R00734, EC 2.6.1.1). Catalysed by aspartate aminotransferase: aspC.
  2-Oxoglutarate => Succinyl-CoA. 2-Oxoglutarate + CoA + NAD+ <=> Succinyl-CoA + CO2 + NADH + H+ (R08549, EC 1.2.1.105). Catalysed by 2-oxoglutarate dehydrogenase E1 component: odhA (SFSGTM_09510).
  Pyruvate => Acetyl-CoA. Pyruvate + CoA + NAD+ <=> Acetyl-CoA + CO2 + NADH + H+ (R00209, EC 1.2.1.104). Catalysed by pyruvate dehydrogenase E1 component subunit alpha: pdhA (SFSGTM_09880).
  2-Oxobutanoate <=> (S)-2-Aminobutanoate. (S)-2-Aminobutanoate + 2-Oxoglutarate <=> 2-Oxobutanoate + L-Glutamate (R10991, EC 2.6.1.42). Catalysed by branched-chain amino acid aminotransferase: ilvE.
  Oxaloacetate <=> L-Aspartate. L-Aspartate + 2-Oxoglutarate <=> Oxaloacetate + L-Glutamate (R00355, EC 2.6.1.1). Catalysed by aspartate aminotransferase: aspC.
  alpha-Isopropylmalate => (2R,3S)-3-Isopropylmalate. (2R,3S)-3-Isopropylmalate <=> alpha-Isopropylmalate (R10170, EC 4.2.1.33). Catalysed by 3-isopropylmalate/(R)-2-methylmalate dehydratase large subunit: leuC; 3-isopropylmalate/(R)-2-methylmalate dehydratase small subunit: leuD.
  (2R,3S)-3-Isopropylmalate => 4-Methyl-2-oxopentanoate. (2R,3S)-3-Isopropylmalate + NAD+ <=> 4-Methyl-2-oxopentanoate + CO2 + NADH + H+ (R10052, EC 1.1.1.85). Catalysed by 3-isopropylmalate dehydrogenase: leuB.
  4-Methyl-2-oxopentanoate <=> L-Leucine. L-Leucine + 2-Oxoglutarate <=> 4-Methyl-2-oxopentanoate + L-Glutamate (R01090, EC 2.6.1.42). Catalysed by branched-chain amino acid aminotransferase: ilvE.
  L-Alanine <=> Pyruvate. L-Alanine + Glyoxylate <=> Pyruvate + Glycine (R00369, EC 2.6.1.44). Catalysed by alanine-glyoxylate transaminase / serine-glyoxylate transaminase / serine-pyruvate transaminase: SFSGTM_20910.
  2-(2'-Methylthio)ethylmalic acid <=> 3-(2'-Methylthio)ethylmalic acid (R08620, EC 4.2.1.170). Catalysed by 3-isopropylmalate/(R)-2-methylmalate dehydratase large subunit: leuC.
  Links 2-Oxo-5-methylthiopentanoic acid and Homomethionine. 2-Oxo-5-methylthiopentanoic acid + L-Amino acid <=> Homomethionine + 2-Oxo acid (R08622, EC 2.6.1.-). Catalysed by branched-chain amino acid aminotransferase: ilvE.
  2-(3'-Methylthio)propylmalic acid <=> 3-(3'-Methylthio)propylmalic acid (R08624, EC 4.2.1.170). Catalysed by 3-isopropylmalate/(R)-2-methylmalate dehydratase large subunit: leuC.
  Links 2-Oxo-6-methylthiohexanoic acid and Dihomomethionine. 2-Oxo-6-methylthiohexanoic acid + L-Amino acid <=> Dihomomethionine + 2-Oxo acid (R08626, EC 2.6.1.-). Catalysed by branched-chain amino acid aminotransferase: ilvE.
  2-(4'-Methylthio)butylmalic acid <=> 3-(4'-Methylthio)butylmalic acid (R08628, EC 4.2.1.170). Catalysed by 3-isopropylmalate/(R)-2-methylmalate dehydratase large subunit: leuC.
  2-(5'-Methylthio)pentylmalic acid <=> 3-(5'-Methylthio)pentylmalic acid (R08634, EC 4.2.1.170). Catalysed by 3-isopropylmalate/(R)-2-methylmalate dehydratase large subunit: leuC.
  2-(6'-Methylthio)hexylmalic acid <=> 3-(6'-Methylthio)hexylmalic acid (R08641, EC 4.2.1.170). Catalysed by 3-isopropylmalate/(R)-2-methylmalate dehydratase large subunit: leuC.
  2-(7'-Methylthio)heptylmalic acid <=> 3-(7'-Methylthio)heptylmalic acid (R08645, EC 4.2.1.170). Catalysed by 3-isopropylmalate/(R)-2-methylmalate dehydratase large subunit: leuC.

[Modules complete in this genome]
  Valine/isoleucine biosynthesis, pyruvate => valine / 2-oxobutanoate => isoleucine (M00019)
  Ornithine biosynthesis, glutamate => ornithine (M00028)
  Citrate cycle, first carbon oxidation, oxaloacetate => 2-oxoglutarate (M00010)
  Leucine biosynthesis, 2-oxoisovalerate => 2-oxoisocaproate (M00432)
